Carotenoid metabolism in Arabidopsis thaliana
Subsystem of ArabidopsisCoreModel (emilpaulitz/PCM), a genome-scale metabolic model of Arabidopsis thaliana. It holds 24 reactions and 9 genes.

- Ascorbate + Violaxanthin → H2O + Dehydroascorbate + Antheraxanthin in the chloroplast. violaxanthin:ascorbate oxidoreductase (EC 1.23.5.1), encoded by NPQ1.
- Ascorbate + Antheraxanthin → H2O + Dehydroascorbate + Zeaxanthin in the chloroplast. antheraxanthin:ascorbate oxidoreductase (EC 1.23.5.1), encoded by NPQ1.
- 2 H+ + O2 + 2 Reduced ferredoxin + alpha-Carotene ⇌ H2O + 2 Oxidized ferredoxin + Zeinoxanthin in the chloroplast. alpha-carotene,reduced ferredoxin [iron-sulfur] cluster:oxygen 3-oxidoreductase (EC 1.14.15.24), encoded by BETA-OHASE 1 or BETA-OHASE 2.
- 2 H+ + O2 + 2 Reduced ferredoxin + Echinenone ⇌ H2O + 2 Oxidized ferredoxin + 3'-Hydroxyechinenone in the chloroplast. echinenone,reduced ferredoxin [iron-sulfur] cluster:oxygen 3-oxidoreductase (EC 1.14.15.24), encoded by BETA-OHASE 1 or BETA-OHASE 2.
- 2 H+ + O2 + 2 Reduced ferredoxin + Echinenone ⇌ H2O + 2 Oxidized ferredoxin + 3-Hydroxyechinenone in the chloroplast. echinenone,reduced ferredoxin [iron-sulfur] cluster:oxygen 3-oxidoreductase (EC 1.14.15.24), encoded by BETA-OHASE 1 or BETA-OHASE 2.
- 2 H+ + O2 + 2 Reduced ferredoxin + 3'-Hydroxyechinenone ⇌ H2O + 2 Oxidized ferredoxin + Adonixanthin in the chloroplast. 3'-hydroxyechinenone,reduced ferredoxin [iron-sulfur] cluster:oxygen 3-oxidoreductase (EC 1.14.15.24), encoded by BETA-OHASE 1 or BETA-OHASE 2.
- 2 H+ + O2 + 2 Reduced ferredoxin + 3-Hydroxyechinenone ⇌ H2O + 2 Oxidized ferredoxin + Adonixanthin in the chloroplast. 3-hydroxyechinenone,reduced ferredoxin [iron-sulfur] cluster:oxygen 3-oxidoreductase (EC 1.14.15.24), encoded by BETA-OHASE 1 or BETA-OHASE 2.
- 2 H+ + O2 + 2 Reduced ferredoxin + alpha-Cryptoxanthin ⇌ H2O + 2 Oxidized ferredoxin + Lutein in the chloroplast. alpha-cryptoxanthin,reduced ferredoxin [iron-sulfur] cluster:oxygen 3-oxidoreductase (EC 1.14.15.24), encoded by BETA-OHASE 1 or BETA-OHASE 2.
- H+ + O2 + Zeinoxanthin + [Reduced NADPH---hemoprotein reductase] ⇌ H2O + [Oxidized NADPH---hemoprotein reductase] + Lutein in the chloroplast. zeinoxanthin,[reduced NADPH---hemoprotein reductase]:oxygen oxidoreductase (3-hydroxylating) (EC 1.14.14.158), encoded by LUT1.
- H+ + O2 + alpha-Carotene + [Reduced NADPH---hemoprotein reductase] ⇌ H2O + [Oxidized NADPH---hemoprotein reductase] + alpha-Cryptoxanthin in the chloroplast. alpha-carotene,[reduced NADPH---hemoprotein reductase]:oxygen oxidoreductase (3-hydroxylating) (EC 1.14.14.158), encoded by LUT1.
- NADPH + [Oxidized NADPH---hemoprotein reductase] ⇌ NADP+ + [Reduced NADPH---hemoprotein reductase] in the chloroplast. cytochrome P-450 reductase (EC 1.6.2.4), encoded by ATR1 or ATR2. Probably in the ER; noother way to reduce this compound was found
- Quinone + 9,9'-dicis-zeta-Carotene ⇌ Hydroquinone + 7,9,9'-tricis-Neurosporene in the chloroplast. 9,9'-dicis-zeta-carotene:quinone oxidoreductase (EC 1.3.5.6), encoded by ZDS.
- Quinone + 7,9,9'-tricis-Neurosporene ⇌ Hydroquinone + 7,9,7',9'-tetracis-Lycopene in the chloroplast. 7,9,9'-tricis-neurosporene:quinone oxidoreductase (EC 1.3.5.6), encoded by ZDS.
- 2 Geranylgeranyl_diphosphate ⇌ Diphosphate, Pyrophosphate + Prephytoene diphosphate in the chloroplast. geranylgeranyl-diphosphate:geranylgeranyl-diphosphate geranylgeranyltransferase (prephytoene-diphosphate-forming); 2.5.2.32 (EC 2.5.1.32, 2.5.1.148), encoded by PSY.
- Prephytoene diphosphate ⇌ Diphosphate, Pyrophosphate + 15-cis-Phytoene in the chloroplast. prephytoene diphosphate:geranylgeranyl-diphosphate geranylgeranyltransferase; 2.5.2.32 (EC 2.5.1.32), encoded by PSY.
- 2 Plastoquinone-9 + 15-cis-Phytoene → 2 Plastoquinol-9 + 9,15,9'-tricis-zeta-Carotene in the chloroplast. 15-cis-phytoene:plastoquinone oxidoreductase (EC 1.3.5.5), encoded by PDS3.
- Plastoquinone-9 + 15-cis-Phytoene → Plastoquinol-9 + 15,9'-dicis-Phytofluene in the chloroplast. 15-cis-phytoene:plastoquinone oxidoreductase (EC 1.3.5.5), encoded by PDS3.
- Plastoquinone-9 + 15,9'-dicis-Phytofluene → Plastoquinol-9 + 9,15,9'-tricis-zeta-Carotene in the chloroplast. 15,9'-dicis-phytofluene:plastoquinone oxidoreductase (EC 1.3.5.5), encoded by PDS3.
- Prephytoene diphosphate → Diphosphate, Pyrophosphate + all-trans-Phytoene in the chloroplast. prephytoene diphosphate:geranylgeranyl-diphosphate geranylgeranyltransferase; 2.5.2.32 (EC 2.5.1.32), encoded by PSY.
- NAD+ + all-trans-Phytoene → H+ + NADH + all-trans-Phytofluene in the chloroplast. 15-cis-phytoene:plastoquinone oxidoreductase (EC 1.3.5.5), encoded by PDS3.
- NAD+ + all-trans-Phytofluene → H+ + NADH + all-trans-zeta-Carotene in the chloroplast. 15-cis-phytoene:acceptor oxidoreductase (EC 1.3.5.5, 1.3.99.30), encoded by PDS3.
- H+ + O2 + NADH + all-trans-zeta-Carotene → 2 H2O + NAD+ + all-trans-Neurosporene in the chloroplast. zeta-Carotene, hydrogen-donor:oxygen oxidoreductase (EC 1.3.5.6, 1.3.99.30), encoded by ZDS.
- H+ + O2 + NADH + all-trans-Neurosporene → 2 H2O + NAD+ + Lycopene in the chloroplast. Neurosporene, hydrogen-donor:oxygen oxidoreductase (EC 1.3.5.6, 1.3.99.30), encoded by ZDS.
- O2 + 2 alpha-Zeacarotene ⇌ 2 H2O + 2 delta-Carotene in the chloroplast. rxn04770, no gene assigned. GPR unknown but connects the carotenoid metabolism